Propanoate metabolism in Homo sapiens
Subsystem of reconC (resendislab/Modeling_Heterogeneity_Cancer_Metabolism_MICOM), a genome-scale metabolic model of Homo sapiens. It holds 6 reactions and 3 genes.

- ATP(4-) + coenzyme A(4-) + acetoacetate -> acetoacetyl-CoA(4-) + AMP(2-) + diphosphate(3-) in the cytoplasm. Acetoacetyl-CoA:acetate CoA-transferase (EC 6.2.1.16), encoded by AACS [HGNC:21298]. PMID 12623130. also EC 2.8.3.8 NCD
- ATP(4-) + coenzyme A(4-) + propionate -> ADP(3-) + phosphate + propionyl-CoA(4-) in the cytoplasm. acetate-CoA ligase (ADP-forming) (EC 6.2.1.13), encoded by ACSS2 [HGNC:15814]. PMID 10843999. JLR- also acts on propanoate
- ATP(4-) + coenzyme A(4-) + propionate -> AMP(2-) + diphosphate(3-) + propionyl-CoA(4-) in the cytoplasm. acetyl-CoA synthase (propionate) (EC 6.2.1.16), encoded by ACSS2 [HGNC:15814] or AACS [HGNC:21298]. PMID 10843999, 12623130.
- H+ + acetoacetate -> CO2 + Acetone in the mitochondrion. Acetoacetate decarboxylation (irreversible), mitochondrial (EC 4.1.1.4), no gene assigned. TDV (Voet & Voet pg 581) Non-enzymatic decarboxylation; spontaneous reaction added "m" suffix - NCD
- NAD(1-) + 3-hydroxypropionate -> H+ + NADH(2-) + 3-oxopropanoate in the mitochondrion. 3-hydroxypropanoate:NAD+ oxidoreductase beta-Alanine metabolism / Propanoate metabolism EC:1.1.1.59, no gene assigned. PMID 13672942.
- coenzyme A(4-) + NAD(1-) + 3-oxopropanoate -> CO2 + NADH(2-) + acetyl-CoA(4-) in the mitochondrion. methylmalonate-semialdehyde dehydrogenase (malonic semialdehyde), mitochondrial (EC 1.2.1.27), encoded by ALDH6A1 [HGNC:7179]. PMID 10947204, 1527093, 6418146. also EC 1.2.1.18 - NCD